META-1 (Salb-GEM): TCA cycle IV (2-oxoglutarate decarboxylase)
Organism: Streptomyces albus J1074
11 reactions and 17 genes.

- D-threo-isocitrate <-> glyoxylate + succinate in the system. isocitrate lyase (EC 4.1.3.1), encoded by AGI89502.1.
- acetyl-CoA + glyoxylate + H2O -> coenzyme A + (S)-malate + H+ in the system. malate synthase;malate synthase G;Malate synthase G GlcB;malate synthase A (EC 2.3.3.9), encoded by AGI86550.1 or AGI86974.1 or AGI89503.1.
- (S)-malate <-> fumarate + H2O in the system. fumarase;fumarate hydratase;fumarase C;fumarase A;fumarase B (EC 4.2.1.2), encoded by AGI90466.1 or AGI90468.1.
- (S)-malate + NAD+ <-> NADH + oxaloacetate + H+ in the system. malate dehydrogenase;malate dehydrogenase (NAD-linked);malate dehydrogenase (NAD) (EC 1.1.1.37), encoded by AGI90212.1.
- acetyl-CoA + oxaloacetate + H2O -> citrate + coenzyme A + H+ in the system. citrate synthase (EC 2.3.3.16, 2.3.3.1), encoded by AGI86554.1 or AGI88640.1 or AGI90563.1.
- citrate <-> cis-aconitate + H2O in the system. citrate hydro-lyase;citrate dehydratase;citrate hydro-lyase (cis-aconitate-forming);aconitase;aconitate hydratase;Cytoplasmic aconitate hydratase, encoded by AGI87179.1.
- cis-aconitate + H2O <-> D-threo-isocitrate in the system. D-threo-isocitrate hydro-lyase (cis-aconitate-forming);aconitate hydratase;aconitase, encoded by AGI87179.1.
- NADP+ + D-threo-isocitrate <-> 2-oxoglutarate + CO2 + NADPH in the system. isocitrate dehydrogenase;NADP-dependent isocitrate dehydrogenase;NADP+-dependent isocitrate dehydrogenase (EC 1.1.1.42), encoded by AGI91567.1.
- 2-oxoglutarate + H+ -> CO2 + succinate semialdehyde in the system. 2-oxoglutarate decarboxylase (EC 4.1.1.71), encoded by AGI90557.1.
- NADP+ + succinate semialdehyde + H2O -> NADPH + 2 H+ + succinate in the system. NADP+-dependent succinate-semialdehyde dehydrogenase;succinate semialdehyde dehydrogenase;succinate-semialdehyde dehydrogenase (NADP+) (EC 1.2.1.79), encoded by AGI86710.1 or AGI87874.1 or AGI90985.1.
- ETR-Quinones + succinate -> ETR-Quinols + fumarate in the system. succinate dehydrogenase (quinone) (EC 1.3.5.1), encoded by AGI90269.1.

Genes: AGI89502.1, AGI90466.1, AGI90468.1, AGI86554.1, AGI88640.1, AGI90563.1, AGI87179.1, AGI90557.1, AGI91567.1, AGI90269.1, AGI86710.1, AGI87874.1, AGI90985.1, AGI86550.1, AGI86974.1, AGI89503.1, AGI90212.1